Gut microbiome atlas model msp_0014: Exchange and demand reactions
Organism: Eisenbergiella tayi (metagenomic species pangenome msp_0014)
149 reactions.

Boundary reactions, boundary, both ways: Cl-; Cu2+; Mg; Ca2+; H2O; H2; Fe2+; fe3; L-Alanine; L-Arginine; L-Asparagine; L-Aspartate; L-Glutamate; L-Glutamine; L-Histidine; L-Isoleucine; L-Lysine; L-Methionine; L-Phenylalanine; L-Threonine; L-Tryptophan; L-Tyrosine; Glycine; L-Proline; Mn2+; Co2+; Folate; H+; Zn2+; L-Serine.

Boundary reactions, boundary, closed by default: Sulfate; NH3; Nitrite; O2; H2S; Amylotriose; BIOT; Cytidine; Cytosine; D-Alanine; Deoxyguanosine; Deoxyinosine; Deoxyuridine; D-Ribose; D-Serine; GLUM; Glycerol; GSH; Guanine; Homocysteine; L-Cysteine; L-Inositol; L-Leucine; L-Valine; Ornithine; PPi; XAN; (R)-3-Hydroxybutanoate; 5'-Deoxyadenosine; BET; Calomide; Carnosine; Cbl; Citrate; Cys-Gly; Dulcose; Glycolaldehyde; Maltohexaose; Methanol; N-Acetyl-D-glucosamine; PM; Putrescine; Salicin; Sorbitol; Spermidine; Taurine; Thiamin; TRHL; Ursin; Oxidized glutathione; Adenine; Nicotinamide; 4-Hydroxybenzoate; D-Arabinose; D-Glutamate; Nitrate; N-Acetyl-D-mannosamine; Siroheme; Menaquinone 7; 2-Demethylmenaquinone 8; Menaquinone 8; Ubiquinone-8; ABEE; Neu5Ac; Nicotinamide ribonucleotide; 1,2-Diacyl-sn-glycerol dioctadecanoyl; Cholesterol; L-Rhamnose; L-Fucose; Arabinan; Linolenate; Amylose; Linoleate; Melitose; H2O2; Sulfite.

Boundary reactions, boundary, leaves the system: Biomass; Butyrate; D-Lactate; Ethanol; Formate; L-Lactate; Propionate; CO2; Acetate; Succinate; (S,S)-2,3-Butanediol; Acetaldehyde; Choline; Acetoacetate; Formaldehyde; Fumarate; indol; Isovaleric acid.

Boundary reactions, boundary, enters the system: Phosphate; D-Glucose; Adenosine; AMP; Deoxyadenosine; Deoxycytidine; Heme; HYXN; Inosine; LACT; L-Arabinose; Maltose; Niacin; Pyridoxal; Riboflavin; Sucrose; Thyminose; Uracil; Uridine; PAN; D-Fructose; D-Mannose; beta D-Galactose; Starch; Melibiose.